linustatin bioactivation in Bifidobacterium animalis
Subsystem of YL2 (AGStecher/OMM12-Resource), a genome-scale metabolic model of Bifidobacterium animalis. It holds 15 reactions and 2 genes.

- H2O + CELB => 2 beta-D-Glucose in the cytosol. cellobiose glucohydrolase (EC 3.2.1.21), encoded by QQQ89671_1 or QQQ90909_1.
- H2O + CELB => 2 D-Glucose in the cytosol. cellobiose glucohydrolase (EC 3.2.1.21), encoded by QQQ89671_1 or QQQ90909_1.
- H2O + alpha-Methyl-D-glucoside <=> D-Glucose + Methanol in the cytosol. beta-glucosidase (methyl-alpha-D-glucoside) (EC 3.2.1.21), encoded by QQQ89671_1 or QQQ90909_1.
- H2O + beta-Methylglucoside <=> D-Glucose + Methanol in the cytosol. beta-glucosidase (EC 3.2.1.21), encoded by QQQ89671_1 or QQQ90909_1.
- H2O + beta-D-Glucosyl-2-coumarinate => D-Glucose + 2-Coumarinate in the cytosol. beta-D-Glucosyl-2-coumarinate glucohydrolase (EC 3.2.1.21), encoded by QQQ89671_1 or QQQ90909_1.
- H2O + D-Glucoside => D-Glucose + ROH in the cytosol. D-Glucoside glucohydrolase (EC 3.2.1.21), encoded by QQQ89671_1 or QQQ90909_1.
- H2O + Cyanoglycoside => D-Glucose + Cyanohydrin in the cytosol. Cyanoglycoside glucohydrolase (EC 3.2.1.21), encoded by QQQ89671_1 or QQQ90909_1. KEGG R04949; MetaNetX MNXR109242.
- H2O + beta-Cellobiose => 2 beta-D-Glucose in the cytosol. cellobiose glucohydrolase (EC 3.2.1.21), encoded by QQQ89671_1 or QQQ90909_1.
- H2O + alpha-Cellobiose => 2 ALPHA-D-GLUCOSE in the cytosol. cellobiose glucohydrolase (EC 3.2.1.21), encoded by QQQ89671_1 or QQQ90909_1.
- H2O + Cyanoglycoside => beta-D-Glucose + Cyanohydrin in the cytosol. Cyanoglycoside glucohydrolase (EC 3.2.1.21), encoded by QQQ89671_1 or QQQ90909_1.
- H2O + Cyanoglycoside => Cyanohydrin + ALPHA-D-GLUCOSE in the cytosol. Cyanoglycoside glucohydrolase (EC 3.2.1.21), encoded by QQQ89671_1 or QQQ90909_1.
- H2O + beta-D-Glucosyl-2-coumarinate => beta-D-Glucose + 2-Coumarinate in the cytosol. beta-D-Glucosyl-2-coumarinate glucohydrolase (EC 3.2.1.21), encoded by QQQ89671_1 or QQQ90909_1.
- H2O + beta-D-Glucosyl-2-coumarinate => 2-Coumarinate + ALPHA-D-GLUCOSE in the cytosol. beta-D-Glucosyl-2-coumarinate glucohydrolase (EC 3.2.1.21), encoded by QQQ89671_1 or QQQ90909_1.
- H2O + Cellulose => beta-D-Glucose in the cytosol. 1,4-beta-D-Glucan glucohydrolase (EC 3.2.1.21), encoded by QQQ89671_1 or QQQ90909_1.
- 499 H2O + Cellulose-e0 => 500 D-Glucose in the extracellular space. Extracellular cellulose degradation (EC 3.2.1.21), encoded by QQQ89671_1 or QQQ90909_1.

Genes: QQQ89671_1, QQQ90909_1